Path2Models BMID000000141024: Purine metabolism
Organism: Streptococcus pneumoniae (strain Taiwan19F-14)
81 reactions and 90 genes.
The model assigns no subsystems; reactions are grouped by the KEGG pathway of their KEGG reaction, so a group may be only a fragment of its pathway. Arrows are two-way because the pipeline did not curate directions.

1. ATP:pyruvate 2-O-phosphotransferase (MNXR4545_i), EC 2.7.1.40
   pyruvate + ATP <-> H(+) + ADP + phosphoenolpyruvate  (intracellular)
   Genes: SPT_1302 or SPT_1936 or MetaCyc_GI07_1267_MONOMER
   KEGG R00200

2. GTP:pyruvate 2-O-phosphotransferase (MNXR59149_i), EC 2.7.1.40
   H(+) + pyruvate + GTP <-> H(+) + GDP(2-) + phosphoenolpyruvate  (intracellular)
   Genes: SPT_1302 or SPT_1936
   KEGG R00430

3. 2'-Deoxyguanosine 5'-diphosphate:oxidized-thioredoxin 2'-oxidoreductase (MNXR55888_i), EC 1.17.4.1
   thioredoxin + GDP(2-) <-> thioredoxin disulfide + H2O + dGDP  (intracellular)
   Genes: SPT_1043 or SPT_1044
   KEGG R02019

4. ATP:dGMP phosphotransferase (MNXR55214_i), EC 2.7.4.12, 2.7.4.8
   dGDP + ADP <-> ATP + dGMP(2-)  (intracellular)
   Genes: SPT_1676
   KEGG R02090

5. 2'-Deoxyguanosine 5'-triphosphate diphosphohydrolase (MNXR3894_i), EC 3.5.4.25, 3.6.1.-, 3.6.1.19, 3.6.1.23, 3.6.1.55, 3.6.1.56
   H2O + dGTP(3-) <-> H(+) + diphosphate(3-) + dGMP(2-)  (intracellular)
   Genes: SPT_1797
   KEGG R01855

6. 5-phosphoribosylamine:diphosphate phospho-alpha-D-ribosyltransferase (glutamate-amidating) (MNXR55597_i), EC 2.4.2.14
   H2O + L-glutamine zwitterion + 5-phosphoribosyl diphosphate <-> diphosphate(3-) + 5-phosphonato-D-ribosylaminium(1-) + L-glutamate  (intracellular)
   Genes: SPT_0085 or MetaCyc_GI07_85_MONOMER
   KEGG R01072

7. Xanthosine-5'-phosphate:L-glutamine amido-ligase (AMP-forming) (MNXR32727_i), EC 6.3.4.1, 6.3.5.2
   H2O + 5'-xanthylate(2-) + ATP + L-glutamine zwitterion <-> 2 H(+) + diphosphate(3-) + GMP(3-) + AMP + L-glutamate  (intracellular)
   Genes: SPT_0829 or MetaCyc_GI07_794_MONOMER or MetaCyc_GI07_2029_MONOMER or MetaCyc_GI07_814_MONOMER
   KEGG R01231

8. 5'-Phosphoribosylformylglycinamide:L-glutamine amido-ligase (ADP-forming) (MNXR55855_i), EC 6.3.5.3
   H2O + ATP + L-glutamine zwitterion + N(2)-formyl-N(1)-(5-phospho-D-ribosyl)glycinamide(2-) <-> H(+) + 2-(Formamido)-N1-(5-prime-phosphoribosyl)acetamidine + ADP + L-glutamate + phosphate  (intracellular)
   Genes: SPT_0084 or MetaCyc_GI07_84_MONOMER
   KEGG R04463

9. 2-(Formamido)-N1-(5-phosphoribosyl)acetamidine cyclo-ligase (ADP-forming) (MNXR55853_i), EC 6.3.3.1
   H(+) + ATP + 2-(Formamido)-N1-(5-prime-phosphoribosyl)acetamidine <-> H(+) + 5-amino-1-(5-phosphonato-D-ribosyl)imidazol-3-ium + ADP + phosphate  (intracellular)
   Genes: SPT_0086 or MetaCyc_GI07_86_MONOMER
   KEGG R04208

10. 5-amino-1-(5-phospho-D-ribosyl)imidazole:carbon-dioxide ligase (ADP-forming) (MNXR590_i), EC 6.3.4.18
   2 H(+) + 5-carboxylatoamino-1-(5-O-phosphonato-D-ribosyl)imidazole(3-) + ADP + phosphate <-> ATP + 5-amino-1-(5-phosphonato-D-ribosyl)imidazol-3-ium + bicarbonate  (intracellular)
   Genes: SPT_0092 or MetaCyc_GI07_92_MONOMER
   KEGG R07404

11. 1-(5-phospho-D-ribosyl)-5-amino-4-imidazolecarboxylate carboxy-lyase (MNXR592_i), EC 4.1.1.21
   2 H(+) + 5-amino-1-(5-phosphonato-D-ribosyl)imidazole-4-carboxylate <-> CO(2) + 5-amino-1-(5-phosphonato-D-ribosyl)imidazol-3-ium  (intracellular)
   Genes: MetaCyc_GI07_91_MONOMER or MetaCyc_GI07_92_MONOMER
   KEGG R04209

12. ATP:carbamate phosphotransferase (MNXR1064_i), EC 2.7.2.2
   2 H(+) + carbamoyl phosphate(2-) + ADP <-> CO(2) + NH4(+) + ATP  (intracellular)
   Genes: SPT_2162 or MetaCyc_GI07_2107_MONOMER
   KEGG R00150

13. R04732 (MNXR56368_i), EC 4.1.1.-
   H(+) + CO(2) + 4-aminoimidazole <-> H(+) + 5-Amino-4-imidazole carboxylate  (intracellular)
   KEGG R04732

14. R04857 (MNXR56136_i), EC 3.5.3.-
   H(+) + H(+) + H2O + 4-ureido-5-imidazole carboxylate <-> CO(2) + NH4(+) + 5-Amino-4-imidazole carboxylate  (intracellular)
   KEGG R04857

15. inosine-5'-phosphate:NADP+ oxidoreductase (aminating) (MNXR2787_i), EC 1.6.6.8, 1.7.1.7
   2 H(+) + GMP(3-) + NADPH <-> IMP(2-) + NH4(+) + NADP(+)  (intracellular)
   Genes: SPT_0979 or MetaCyc_GI07_955_MONOMER
   KEGG R01134

16. IMP:L-aspartate ligase (GDP-forming) (MNXR54990_i), EC 6.3.4.4
   H(+) + IMP(2-) + L-aspartate(1-) + GTP <-> 2 H(+) + GDP(2-) + N(6)-(1,2-dicarboxylatoethyl)-AMP(4-) + phosphate  (intracellular)
   Genes: SPT_0059 or MetaCyc_GI07_58_MONOMER
   KEGG R01135

17. N6-(1,2-dicarboxyethyl)AMP AMP-lyase (fumarate-forming) (MNXR514_i), EC 4.3.2.2
   AMP + fumarate(2-) <-> N(6)-(1,2-dicarboxylatoethyl)-AMP(4-)  (intracellular)
   Genes: SPT_0094 or MetaCyc_GI07_94_MONOMER
   KEGG R01083

18. ATP:GMP phosphotransferase (MNXR55568_i), EC 2.7.4.8
   H(+) + GMP(3-) + ATP <-> GDP(2-) + ADP  (intracellular)
   Genes: SPT_1676 or MetaCyc_GI07_1635_MONOMER
   KEGG R00332

19. polyribonucleotide:phosphate guanylyltransferase (MNXR59154_i), EC 2.7.7.8
   A 3'-phosphopolynucleotide + phosphate <-> GDP(2-) + A 3'-phosphopolynucleotide  (intracellular)
   Genes: SPT_0617
   KEGG R00439

20. polyribonucleotide:phosphate adenylyltransferase (MNXR59152_i), EC 2.7.7.8
   A 3'-phosphopolynucleotide + phosphate <-> A 3'-phosphopolynucleotide + ADP  (intracellular)
   Genes: SPT_0617
   KEGG R00437

21. ATP:polynucleotide adenylyltransferase (MNXR59150_i), EC 2.7.7.19, 2.7.7.48, 2.7.7.6
   ATP + A 3'-phosphopolynucleotide <-> diphosphate(3-) + A 3'-phosphopolynucleotide  (intracellular)
   Genes: SPT_0282 or SPT_0532 or SPT_1675 or SPT_1937 or SPT_1938
   KEGG R00435

22. GTP:RNA guanylyltransferase (DNA-directed) (MNXR59156_i), EC 2.7.7.48, 2.7.7.6
   A 3'-phosphopolynucleotide + GTP <-> diphosphate(3-) + A 3'-phosphopolynucleotide  (intracellular)
   Genes: SPT_0282 or SPT_0532 or SPT_1675 or SPT_1937 or SPT_1938
   KEGG R00441

23. Deoxyadenosine 5'-triphosphate:DNA deoxynucleotidyltransferase (DNA-directed) (MNXR14582_i), EC 2.7.7.7
   diphosphate(3-) + DNA <-> dATP + DNA  (intracellular)
   Genes: SPT_0002 or SPT_0070 or SPT_0319 or SPT_0778 or SPT_1211 or SPT_1264 or SPT_1304 or SPT_1336
   KEGG R00375

24. 2'-Deoxyadenosine 5'-triphosphate:oxydized-thioredoxin 2'-oxidoreductase (MNXR4645_i), EC 1.17.4.2
   thioredoxin + ATP <-> thioredoxin disulfide + H2O + dATP  (intracellular)
   Genes: SPT_0249
   KEGG R02014

25. ATP:dADP phosphotransferase (MNXR55765_i), EC 2.7.4.6
   ATP + dADP <-> dATP + ADP  (intracellular)
   Genes: SPT_1936 or SPT_1302 or MetaCyc_GI07_1882_MONOMER
   KEGG R01137

26. dATP:pyruvate 2-O-phosphotransferase (MNXR59224_i), EC 2.7.1.40
   pyruvate + dATP <-> H(+) + dADP + phosphoenolpyruvate  (intracellular)
   Genes: SPT_1302 or SPT_1936
   KEGG R01138

27. 2'-Deoxyadenosine 5'-diphosphate:oxidized-thioredoxin 2'-oxidoreductase (MNXR55886_i), EC 1.17.4.1
   thioredoxin + ADP <-> thioredoxin disulfide + H2O + dADP  (intracellular)
   Genes: SPT_1043 or SPT_1044 or MetaCyc_GI07_1017_MONOMER or MetaCyc_GI07_1018_MONOMER
   KEGG R02017

28. ATP:dAMP phosphotransferase (MNXR55198_i), EC 2.7.4.11, 2.7.4.3
   dADP + ADP <-> ATP + dAMP  (intracellular)
   Genes: SPT_0277
   KEGG R01547

29. 2'-Deoxyguanosine 5'-triphosphate:oxydized-thioredoxin 2'-oxidoreductase (MNXR4647_i), EC 1.17.4.2
   thioredoxin + GTP <-> thioredoxin disulfide + H2O + dGTP(3-)  (intracellular)
   Genes: SPT_0249
   KEGG R02020

30. ATP:dGDP phosphotransferase (MNXR55762_i), EC 2.7.4.6
   H(+) + ATP + dGDP <-> dGTP(3-) + ADP  (intracellular)
   Genes: SPT_1936 or SPT_1302 or MetaCyc_GI07_1882_MONOMER
   KEGG R01857

31. Deoxyguanosine 5'-triphosphate:DNA deoxynucleotidyltransferase (DNA-directed) (MNXR14583_i), EC 2.7.7.7
   diphosphate(3-) + DNA <-> dGTP(3-) + DNA  (intracellular)
   Genes: SPT_0002 or SPT_0070 or SPT_0319 or SPT_0778 or SPT_1211 or SPT_1264 or SPT_1304 or SPT_1336
   KEGG R00376

32. dGTP:pyruvate 2-O-phosphotransferase (MNXR59293_i), EC 2.7.1.40
   pyruvate + dGTP(3-) <-> H(+) + dGDP + phosphoenolpyruvate  (intracellular)
   Genes: SPT_1302 or SPT_1936
   KEGG R01858

33. AMP:diphosphate phospho-D-ribosyltransferase (MNXR54984_i), EC 2.4.2.7, 2.4.2.8
   adenine + 5-phosphoribosyl diphosphate <-> diphosphate(3-) + AMP  (intracellular)
   Genes: SPT_1517 or MetaCyc_GI07_1479_MONOMER
   KEGG R00190

34. Xanthosine-5'-phosphate:ammonia ligase (AMP-forming) (MNXR2788_i), EC 6.3.4.1, 6.3.5.2
   2 H(+) + diphosphate(3-) + GMP(3-) + AMP <-> NH4(+) + 5'-xanthylate(2-) + ATP  (intracellular)
   Genes: SPT_0829 or MetaCyc_GI07_814_MONOMER
   KEGG R01230

35. Adenosine aminohydrolase (MNXR466_i), EC 3.5.4.4
   H(+) + H2O + adenosine <-> NH4(+) + inosine  (intracellular)
   KEGG R01560

36. inosine:phosphate alpha-D-ribosyltransferase (MNXR4526_i), EC 2.4.2.1, 2.4.2.15, 2.4.2.44
   hypoxanthine + alpha-D-ribose 1-phosphate(2-) <-> inosine + phosphate  (intracellular)
   Genes: SPT_1367 or SPT_1371
   KEGG R01863

37. Guanine aminohydrolase (MNXR2844_i), EC 3.5.4.3
   H(+) + H2O + guanine <-> NH4(+) + 9H-xanthine  (intracellular)
   Genes: MetaCyc_GI07_897_MONOMER
   KEGG R01676

38. Deoxyadenosine aminohydrolase (MNXR1403_i), EC 3.5.4.17, 3.5.4.4
   H(+) + H2O + 2'-deoxyadenosine <-> NH4(+) + 2'-deoxyinosine  (intracellular)
   KEGG R02556

39. Deoxyinosine:orthophosphate ribosyltransferase (MNXR4527_i), EC 2.4.2.1, 2.4.2.4
   hypoxanthine + 2-deoxy-alpha-D-ribose 1-phosphate(2-) <-> phosphate + 2'-deoxyinosine  (intracellular)
   Genes: SPT_1367 or SPT_1371
   KEGG R02748

40. Xanthosine:orthophosphate ribosyltransferase (MNXR4528_i), EC 2.4.2.-, 2.4.2.1
   9H-xanthine + alpha-D-ribose 1-phosphate(2-) <-> xanthosine + phosphate  (intracellular)
   Genes: SPT_1367 or SPT_1371 or MetaCyc_GI07_1332_MONOMER or MetaCyc_GI07_1336_MONOMER
   KEGG R02297

41. Xanthosine 5'-phosphate phosphohydrolase (MNXR3872_i), EC 3.1.3.5
   H2O + 5'-xanthylate(2-) <-> xanthosine + phosphate  (intracellular)
   KEGG R02719

42. XMP:pyrophosphate phosphoribosyltransferase (MNXR56050_i), EC 2.4.2.22, 2.4.2.8
   9H-xanthine + 5-phosphoribosyl diphosphate <-> diphosphate(3-) + 5'-xanthylate(2-)  (intracellular)
   Genes: SPT_0046 or SPT_1764 or MetaCyc_GI07_1720_MONOMER
   KEGG R02142

43. IMP:diphosphate phospho-D-ribosyltransferase (MNXR55640_i), EC 2.4.2.8
   hypoxanthine + 5-phosphoribosyl diphosphate <-> diphosphate(3-) + IMP(2-)  (intracellular)
   Genes: SPT_0046 or MetaCyc_GI07_46_MONOMER
   KEGG R01132

44. IMP:NAD+ oxidoreductase (MNXR3100_i), EC 1.1.1.205
   H(+) + NADH(2-) + 5'-xanthylate(2-) <-> IMP(2-) + H2O + NAD(+)  (intracellular)
   Genes: SPT_2246 or MetaCyc_GI07_2190_MONOMER
   KEGG R01130

45. Inosine 5'-triphosphate pyrophosphohydrolase (MNXR3904_i), EC 3.6.1.-, 3.6.1.19, 3.6.1.8
   H2O + ITP(3-) <-> H(+) + diphosphate(3-) + IMP(2-)  (intracellular)
   Genes: SPT_1797
   KEGG R00720

46. IMP 1,2-hydrolase (decyclizing) (MNXR3099_i), EC 2.1.2.3, 3.5.4.10
   IMP(2-) + H2O <-> 5-formamido-1-(5-phospho-D-ribosyl)imidazole-4-carboxamide(2-)  (intracellular)
   Genes: SPT_0089 or MetaCyc_GI07_89_MONOMER
   KEGG R01127

47. 10-Formyltetrahydrofolate:5'-phosphoribosyl-5-amino-4-imidazolecarboxamide formyltransferase (MNXR588_i), EC 2.1.2.3
   10-formyltetrahydrofolate(2-) + 5-amino-1-(5-phospho-D-ribosyl)imidazole-4-carboxamide(2-) <-> 5-formamido-1-(5-phospho-D-ribosyl)imidazole-4-carboxamide(2-) + (6S)-5,6,7,8-tetrahydrofolate  (intracellular)
   Genes: SPT_0089 or SPT_0087 or SPT_0999 or MetaCyc_GI07_89_MONOMER
   KEGG R04560

48. 5-formaminoimidazole-4-carboxamide-1-beta-D-ribofuranosyl 5'-monophosphate synthetase (MNXR589_i), EC 6.3.4.-
   ATP + 5-amino-1-(5-phospho-D-ribosyl)imidazole-4-carboxamide(2-) + formate <-> 5-formamido-1-(5-phospho-D-ribosyl)imidazole-4-carboxamide(2-) + ADP + phosphate  (intracellular)
   Genes: SPT_0089
   KEGG R06975

49. 10-Formyltetrahydrofolate:5'-phosphoribosylglycinamide formyltransferase (MNXR2551_i), EC 2.1.2.2
   H(+) + N(2)-formyl-N(1)-(5-phospho-D-ribosyl)glycinamide(2-) + (6S)-5,6,7,8-tetrahydrofolate <-> 10-formyltetrahydrofolate(2-) + N(1)-(5-phospho-D-ribosyl)glycinamide(1-)  (intracellular)
   Genes: SPT_0087 or SPT_0089 or SPT_0999 or MetaCyc_GI07_87_MONOMER
   KEGG R04325

50. 5-Phospho-D-ribosylamine:glycine ligase (ADP-forming) (MNXR4421_i), EC 6.3.4.13
   H(+) + N(1)-(5-phospho-D-ribosyl)glycinamide(1-) + ADP + phosphate <-> glycine + ATP + 5-phosphonato-D-ribosylaminium(1-)  (intracellular)
   Genes: SPT_0090 or MetaCyc_GI07_90_MONOMER
   KEGG R04144

51. 5-Formiminotetrahydrofolate:glycine N-formiminotransferase (MNXR6198_i), EC 2.1.2.4
   glycine + 5-formimidoyltetrahydrofolate(2-) <-> N-formimidoylglycine zwitterion + (6S)-5,6,7,8-tetrahydrofolate  (intracellular)
   Genes: MetaCyc_GI07_2048_MONOMER
   KEGG R02729

52. 5'-Inosinate phosphoribohydrolase (MNXR56494_i), EC 3.2.2.12
   hypoxanthine + D-ribose 5-phosphate <-> IMP(2-) + H2O  (intracellular)
   Genes: SPT_0046
   KEGG R01128

53. GMP:diphosphate 5-phospho-alpha-D-ribosyltransferase (MNXR55611_i), EC 2.4.2.22, 2.4.2.7, 2.4.2.8
   guanine + 5-phosphoribosyl diphosphate <-> diphosphate(3-) + GMP(3-)  (intracellular)
   Genes: SPT_0046 or SPT_1764 or SPT_1517 or MetaCyc_GI07_46_MONOMER
   KEGG R01229

54. GTP diphosphohydrolase (diphosphate-forming) (MNXR3897_i), EC 3.5.4.25, 3.6.1.19, 3.6.1.55, 3.6.1.8, 3.6.1.9
   H2O + GTP <-> H(+) + diphosphate(3-) + GMP(3-)  (intracellular)
   Genes: SPT_1797
   KEGG R00426

55. XTP pyrophosphohydrolase (MNXR3896_i), EC 3.6.1.-, 3.6.1.19
   H(+) + diphosphate(3-) + 5'-xanthylate(2-) <-> XTP(3-) + H2O  (intracellular)
   Genes: SPT_1797
   KEGG R02720

56. 2'-Deoxyinosine-5'-triphosphate pyrophosphohydrolase (MNXR55792_i), EC 3.6.1.-, 3.6.1.19
   dITP + H2O <-> H(+) + diphosphate(3-) + dIMP  (intracellular)
   Genes: SPT_1797
   KEGG R03531

57. 1-(5'-Phosphoribosyl)-5-amino-4-imidazolecarboxamide:pyrophosphate phosphoribosyltransferase (MNXR54985_i), EC 2.4.2.7
   5-phosphoribosyl diphosphate + 5-amino-4-imidazolecarboxyamide <-> diphosphate(3-) + 5-amino-1-(5-phospho-D-ribosyl)imidazole-4-carboxamide(2-)  (intracellular)
   Genes: SPT_1517
   KEGG R04378

58. 1-(5'-Phosphoribosyl)-5-amino-4-(N-succinocarboxamide)-imidazole AMP-lyase (MNXR515_i), EC 4.3.2.2
   (2S)-2-[5-amino-1-(5-O-phosphonato-beta-D-ribosyl)imidazole-4-carboxamido]succinate <-> 5-amino-1-(5-phospho-D-ribosyl)imidazole-4-carboxamide(2-) + fumarate(2-)  (intracellular)
   Genes: SPT_0094 or MetaCyc_GI07_94_MONOMER
   KEGG R04559

59. guanosine-3',5'-bis(diphosphate) 3'-diphosphohydrolase (MNXR55843_i), EC 3.1.7.2
   H(+) + guanosine 3',5'-bis(diphosphate) + H2O <-> diphosphate(3-) + GDP(2-)  (intracellular)
   Genes: MetaCyc_GI07_1546_MONOMER
   KEGG R00336

60. ATP:GDP phosphotransferase (MNXR55757_i), EC 2.7.4.6, 2.7.4.8
   H(+) + GTP + ADP <-> ATP + GDP(2-)  (intracellular)
   Genes: SPT_1936 or SPT_1302 or MetaCyc_GI07_1882_MONOMER
   KEGG R00330

61. GTP phosphohydrolase (MNXR55786_i), EC 3.6.1.15, 3.6.1.3, 3.6.1.5, 3.6.5.-, 3.6.5.1, 3.6.5.2, 3.6.5.3, 3.6.5.4, 3.6.5.5, 3.6.5.6, 3.6.5.n1
   H(+) + H2O + GTP <-> H(+) + GDP(2-) + phosphate  (intracellular)
   Genes: MetaCyc_GI07_1092_MONOMER
   KEGG R00335

62. ATP diphosphate-lyase (cyclizing; 3',5'-cyclic-AMP-forming) (MNXR485_i), EC 4.6.1.1
   ATP <-> diphosphate(3-) + 3',5'-cyclic AMP(1-)  (intracellular)
   Genes: MetaCyc_GI07_1111_MONOMER
   KEGG R00089

63. R02141 (MNXR56288_i), EC 3.5.2.-
   H(+) + 4-ureido-5-imidazole carboxylate <-> 9H-xanthine + H2O  (intracellular)
   KEGG R02141

64. (S)-Ureidoglycolate:NADP+ oxidoreductase (MNXR6856_i), EC 1.1.1.154
   H(+) + oxalurate + NADPH <-> (-)-ureidoglycolate + NADP(+)  (intracellular)
   KEGG R02936

65. ATP:D-ribose-5-phosphate diphosphotransferase (MNXR55861_i), EC 2.7.6.1
   H(+) + AMP + 5-phosphoribosyl diphosphate <-> ATP + D-ribose 5-phosphate  (intracellular)
   Genes: SPT_0066 or SPT_1140 or MetaCyc_GI07_66_MONOMER or MetaCyc_GI07_1110_MONOMER
   KEGG R01049

66. D-Ribose 1,5-phosphomutase (MNXR55844_i), EC 5.4.2.2, 5.4.2.7
   alpha-D-ribose 1-phosphate(2-) <-> D-ribose 5-phosphate  (intracellular)
   Genes: SPT_1373 or SPT_1435 or MetaCyc_GI07_1338_MONOMER
   KEGG R01057

67. ADP-ribose ribophosphohydrolase (MNXR54983_i), EC 3.6.1.-, 3.6.1.13, 3.6.1.21, 3.6.1.53
   H2O + ADP-D-ribose <-> 2 H(+) + AMP + D-ribose 5-phosphate  (intracellular)
   Genes: SPT_1215 or MetaCyc_GI07_1182_MONOMER
   KEGG R01054

68. 1-(5-Phosphoribosyl)-5-amino-4-carboxyimidazole:L-aspartate ligase (ADP-forming) (MNXR4425_i), EC 6.3.2.6
   H(+) + (2S)-2-[5-amino-1-(5-O-phosphonato-beta-D-ribosyl)imidazole-4-carboxamido]succinate + ADP + phosphate <-> ATP + L-aspartate(1-) + 5-amino-1-(5-phosphonato-D-ribosyl)imidazole-4-carboxylate  (intracellular)
   Genes: SPT_0082 or SPT_0083 or MetaCyc_GI07_82_MONOMER or MetaCyc_GI07_83_MONOMER
   KEGG R04591

69. 5-carboxyamino-1-(5-phospho-D-ribosyl)imidazole carboxymutase (MNXR591_i), EC 5.4.99.18
   5-amino-1-(5-phosphonato-D-ribosyl)imidazole-4-carboxylate <-> 5-carboxylatoamino-1-(5-O-phosphonato-D-ribosyl)imidazole(3-)  (intracellular)
   Genes: SPT_0091 or MetaCyc_GI07_91_MONOMER
   KEGG R07405

70. ATP:ADP phosphatransferase (MNXR883_i), EC 2.4.2.12, 2.7.4.6, 3.6.4.10
   ATP + ADP <-> ATP + ADP  (intracellular)
   Genes: SPT_1936 or SPT_1302
   KEGG R00124

71. ATP:AMP phosphotransferase (MNXR479_i), EC 2.7.4.3
   AMP + ATP <-> 2 ADP  (intracellular)
   Genes: SPT_0277 or MetaCyc_GI07_274_MONOMER
   KEGG R00127

72. ATP:IDP phosphotransferase (MNXR55766_i), EC 2.7.4.6
   H(+) + ATP + IDP <-> ITP(3-) + ADP  (intracellular)
   Genes: SPT_1936
   KEGG R00722

73. Adenosine:phosphate alpha-D-ribosyltransferase (MNXR4522_i), EC 2.4.2.1, 2.4.2.28
   adenosine + phosphate <-> adenine + alpha-D-ribose 1-phosphate(2-)  (intracellular)
   Genes: SPT_1367 or SPT_1371
   KEGG R01561

74. Deoxyadenosine:orthophosphate ribosyltransferase (MNXR4523_i), EC 2.4.2.1, 2.4.2.4
   adenine + 2-deoxy-alpha-D-ribose 1-phosphate(2-) <-> 2'-deoxyadenosine + phosphate  (intracellular)
   Genes: SPT_1367 or SPT_1371
   KEGG R02557

75. Adenosine ribohydrolase (MNXR56080_i), EC 3.2.2.1, 3.2.2.7, 3.2.2.8
   H2O + adenosine <-> adenine + beta-D-ribose  (intracellular)
   Genes: SPT_1367 or SPT_1371
   KEGG R01245

76. guanosine:phosphate alpha-D-ribosyltransferase (MNXR4524_i), EC 2.4.2.1, 2.4.2.15
   guanine + alpha-D-ribose 1-phosphate(2-) <-> guanosine + phosphate  (intracellular)
   Genes: SPT_1367 or SPT_1371 or MetaCyc_GI07_1332_MONOMER or MetaCyc_GI07_1336_MONOMER
   KEGG R02147

77. Deoxyguanosine:orthophosphate ribosyltransferase (MNXR4525_i), EC 2.4.2.1, 2.4.2.4
   guanine + 2-deoxy-alpha-D-ribose 1-phosphate(2-) <-> 2'-deoxyguanosine + phosphate  (intracellular)
   Genes: SPT_1367 or SPT_1371
   KEGG R01969

78. ATP:dIDP phosphotransferase (MNXR55758_i), EC 2.7.4.6
   dIDP + ATP <-> dITP + ADP  (intracellular)
   Genes: SPT_1936
   KEGG R03530

79. guanosine 3'-diphosphate 5'-triphosphate 5'-phosphohydrolase (MNXR55609_i), EC 3.6.1.11, 3.6.1.40
   2 H(+) + guanosine 3',5'-bis(diphosphate) + phosphate <-> H(+) + guanosine 3'-diphosphate 5'-triphosphate + H2O  (intracellular)
   KEGG R03409

80. ATP:GTP 3'-diphosphotransferase (MNXR55610_i), EC 2.7.6.5
   H(+) + AMP + guanosine 3'-diphosphate 5'-triphosphate <-> ATP + GTP  (intracellular)
   Genes: SPT_1142 or SPT_1585 or MetaCyc_GI07_1112_MONOMER
   KEGG R00429

81. Carbamoyl-phosphate:oxamate carbamoyltransferase (MNXR4001_i), EC 2.1.3.5
   oxalurate + phosphate <-> carbamoyl phosphate(2-) + oxamate  (intracellular)
   KEGG R02937